AGORA2 Bacillus cereus AH676: Glycerophospholipid metabolism (part 1 of 2)
Organism: Bacillus cereus AH676
199 reactions and 85 genes.

- 1,2-Dianteisoheptadecanoyl-sn-glycerol + UDPglucose <-> proton + Monoglucosyl-1,2 dianteisoheptadecanoylglycerol + UDP in the cytosol. anteisoheptadecanoyl-UDP-glucosyltransferase (monoglucosyl), encoded by BCERE0027_RS02290.
- Monoglucosyl-1,2 dianteisoheptadecanoylglycerol + UDPglucose <-> Diglucosyl-1,2 dianteisoheptadecanoylglycerol + proton + UDP in the cytosol. anteisoheptadecanoyl-UDP-glucosyltransferase (diglucosyl), encoded by BCERE0027_RS02290.
- 14-methyl-hexa-decanoyl-ACP + Coenzyme A <-> acyl carrier protein + fa12coa,Anteiso-C17:0 CoA Anteisoheptadecanoyl-CoA in the cytosol. 14-methyl-hexa-decanoyl-ACP[acyl-carrier-protein] transferase (EC 2.3.1.180), encoded by BCERE0027_RS17865.
- 2-methylbutanoyl-CoA(4-) + acyl carrier protein <-> 2-methylbutanoyl-ACP,2-methylbutyryl-ACP + Coenzyme A in the cytosol. 2-methylbutanoyl-CoA[acyl-carrier-protein] transferase (EC 2.3.1.180), encoded by BCERE0027_RS17865.
- 12-methyl-tetra-decanoyl-ACP + Coenzyme A <-> acyl carrier protein + fa4coa,Anteiso-C15:0 CoA Anteisopentadecanoyl-CoA in the cytosol. 12-methyl-tetra-decanoyl-ACP[acyl-carrier-protein] transferase (EC 2.3.1.180), encoded by BCERE0027_RS17865.
- acyl carrier protein + isobutyryl-CoA(4-) <-> 2-methylpropionyl-ACP,isobutyryl-ACP + Coenzyme A in the cytosol. 2-methylpropionyl-CoA[acyl-carrier-protein] transferase (EC 2.3.1.180), encoded by BCERE0027_RS17865.
- 14-methyl-pentadecanoyl-ACP + Coenzyme A <-> acyl carrier protein + fa6coa,Iso-C16:0 CoA Isohexadecanoyl-CoA in the cytosol. 14-methyl-pentadecanoyl-ACP[acyl-carrier-protein] transferase (EC 2.3.1.180), encoded by BCERE0027_RS17865.
- 15-methyl-hexa-decanoyl-ACP + Coenzyme A <-> acyl carrier protein + fa11coa, Iso-C17:0 CoA Isoheptadecanoyl-CoA in the cytosol. 15-methyl-hexa-decanoyl-ACP[acyl-carrier-protein] transferase (EC 2.3.1.180), encoded by BCERE0027_RS17865.
- 13-methyl-tetra-decanoyl-ACP + Coenzyme A <-> acyl carrier protein + fa3coa,Iso-C15:0 CoA Isopentadecanoyl-CoA in the cytosol. 13-methyl-tetra-decanoyl-ACP[acyl-carrier-protein] transferase (EC 2.3.1.180), encoded by BCERE0027_RS17865.
- 12-methyl-tridecanoyl-ACP + Coenzyme A <-> acyl carrier protein + fa1coa,Iso-C14:0 CoA Isotetradecanoyl-CoA in the cytosol. 12-methyl-tridecanoyl-ACP[acyl-carrier-protein] transferase (EC 2.3.1.180), encoded by BCERE0027_RS17865.
- acyl carrier protein + Isovaleryl-CoA <-> 3-methylbutanoyl-ACP,isovaleryl-ACP + Coenzyme A in the cytosol. 3-methylbutanoyl-CoA[acyl-carrier-protein] transferase (EC 2.3.1.180), encoded by BCERE0027_RS17865.
- Coenzyme A + Palmitoyl-ACP (n-C16:0ACP) <-> acyl carrier protein + Palmitoyl-CoA (n-C16:0CoA) in the cytosol. hexadecanoyl-ACP[acyl-carrier-protein] transferase (EC 2.3.1.180), encoded by BCERE0027_RS17865.
- Coenzyme A + Octadecanoyl-ACP (n-C18:0ACP) <-> acyl carrier protein + Stearoyl-CoA (n-C18:0CoA) in the cytosol. stearyl-ACP[acyl-carrier-protein] transferase (EC 2.3.1.180), encoded by BCERE0027_RS17865.
- Coenzyme A + Myristoyl-ACP (n-C14:0ACP) <-> acyl carrier protein + Tetradecanoyl-CoA (n-C14:0CoA) in the cytosol. tetradecanoyl-ACP[acyl-carrier-protein] transferase (EC 2.3.1.180), encoded by BCERE0027_RS17865.
- 1-tetradecanoyl-sn-glycerol 3-phosphate + Tetradecanoyl-CoA (n-C14:0CoA) -> Coenzyme A + 1,2-ditetradecanoyl-sn-glycerol 3-phosphate in the cytosol. myristoyl-1-acylglycerol-3-phosphate O-acyltransferase (EC 2.3.1.51), encoded by WP_000616577.1 or BCERE0027_RS01020 or WP_000277778.1 or BCERE0027_RS10390.
- CTP + proton + 1,2-ditetradecanoyl-sn-glycerol 3-phosphate -> CDP-1,2-ditetradecanoylglycerol + Diphosphate in the cytosol. CDP-diacylglycerol synthetase (n-C14:0) (EC 2.7.7.41), encoded by BCERE0027_RS18015 or WP_000813592.1.
- CDP-1,2-ditetradecanoylglycerol + Glycerol 3-phosphate -> CMP + proton + Phosphatidylglycerophosphate (ditetradecanoyl, n-C14:0) in the cytosol. Phosphatidylglycerol synthase (n-C14:0) (EC 2.7.8.5), encoded by BCERE0027_RS17420 or WP_001052967.1.
- Water + Phosphatidylglycerophosphate (ditetradecanoyl, n-C14:0) -> Phosphatidylglycerol (ditetradecanoyl, n-C14:0) + hydrogenphosphate in the cytosol. phosphatidylglycerol phosphate phosphatase (n-C14:0) (EC 3.1.3.27), encoded by WP_000665103.1 or (BCERE0027_RS22345 or BCERE0027_RS06235 or WP_000868582.1).
- 2 Phosphatidylglycerol (ditetradecanoyl, n-C14:0) <-> cardiolipin (tetratetradecanoyl, n-C14:0) + Glycerol in the cytosol. myristoyl-cardiolipin synthase (EC 2.7.8.-), encoded by BCERE0027_RS25120 or BCERE0027_RS03040 or BCERE0027_RS08525 or BCERE0027_RS05800 or BCERE0027_RS09665.
- 2 Phosphatidylglycerol (dihexadecanoyl, n-C16:0) <-> cardiolipin (tetrahexadecanoyl, n-C16:0) + Glycerol in the cytosol. palmitoyl-cardiolipin synthase (EC 2.7.8.-), encoded by BCERE0027_RS25120 or BCERE0027_RS03040 or BCERE0027_RS05800 or BCERE0027_RS08525 or BCERE0027_RS09665.
- 2 Phosphatidylglycerol (dioctadecanoyl, n-C18:0) <-> cardiolipin (tetraoctadecanoyl, n-C18:0) + Glycerol in the cytosol. stearoyl-cardiolipin synthase (EC 2.7.8.-), encoded by BCERE0027_RS03040 or BCERE0027_RS25120 or BCERE0027_RS09665 or BCERE0027_RS08525 or BCERE0027_RS05800.
- 2 Phosphatidylglycerol (12-methyl-tetradecanoyl, anteiso-C15) <-> cardiolipin (12-methyl-tetradecanoyl, anteiso-C15) + Glycerol in the cytosol. anteisopentadecanoyl-cardiolipin synthase (EC 2.7.8.-), encoded by BCERE0027_RS09665 or BCERE0027_RS08525 or BCERE0027_RS05800 or BCERE0027_RS03040 or BCERE0027_RS25120.
- 2 Phosphatidylglycerol (14-methyl-hexadecanoyl, anteiso-C17) <-> cardiolipin (14-methyl-hexadecanoyl, anteiso-C17) + Glycerol in the cytosol. anteisoheptadecanoyl-cardiolipin synthase (EC 2.7.8.-), encoded by BCERE0027_RS09665 or BCERE0027_RS08525 or BCERE0027_RS05800 or BCERE0027_RS03040 or BCERE0027_RS25120.
- 2 Phosphatidylglycerol (12-methyltridecanoyl, iso-C14) <-> cardiolipin (12-methyl-tridecanoyl, iso-C14) + Glycerol in the cytosol. isotetradecanoyl-cardiolipin synthase (EC 2.7.8.-), encoded by BCERE0027_RS09665 or BCERE0027_RS08525 or BCERE0027_RS05800 or BCERE0027_RS03040 or BCERE0027_RS25120.
- 2 Phosphatidylglycerol (13-methyltetradecanoyl, iso-C15) <-> cardiolipin (13-methyl-tetradecanoyl, iso-C15) + Glycerol in the cytosol. isopentadecanoyl-cardiolipin synthase (EC 2.7.8.-), encoded by BCERE0027_RS25120 or BCERE0027_RS03040 or BCERE0027_RS08525 or BCERE0027_RS05800 or BCERE0027_RS09665.
- 2 Phosphatidylglycerol (14-methylpentadecanoyl, iso-C16) <-> cardiolipin (14-methyl-pentadecanoyl, iso-C16) + Glycerol in the cytosol. isohexadecanoyl-cardiolipin synthase (EC 2.7.8.-), encoded by BCERE0027_RS03040 or BCERE0027_RS25120 or BCERE0027_RS09665 or BCERE0027_RS05800 or BCERE0027_RS08525.
- 2 Phosphatidylglycerol (15-methyl-hexadecanoyl, iso-C17) <-> cardiolipin (15-methyl-hexadecanoyl, iso-C17) + Glycerol in the cytosol. isoheptadecanoyl-cardiolipin synthase (EC 2.7.8.-), encoded by BCERE0027_RS09665 or BCERE0027_RS08525 or BCERE0027_RS05800 or BCERE0027_RS03040 or BCERE0027_RS25120.
- ATP + Glycerol -> ADP + Glycerol 3-phosphate + proton in the cytosol. Glycerol Kinase (EC 2.7.1.30), encoded by WP_000760011.1 or BCERE0027_RS05000.
- Dodecanoyl-ACP (n-C12:0ACP) + Glycerol 3-phosphate -> 1-acyl-sn-glycerol 3-phosphate(2-) + acyl carrier protein in the cytosol. glycerol-3-phosphate acyltransferase (C12:0) (EC 2.3.1.15), encoded by (WP_000258974.1 or WP_000610869.1) or (BCERE0027_RS16690 and BCERE0027_RS17860).
- 1-acyl-sn-glycerol 3-phosphate(2-) + Dodecanoyl-ACP (n-C12:0ACP) -> acyl carrier protein + 1,2-didodecanoyl-sn-glycerol 3-phosphate in the cytosol. 1-tetradecanoyl-sn-glycerol 3-phosphate O-acyltransferase (n-C12:0) (EC 2.3.1.51), encoded by BCERE0027_RS01020 or WP_000616577.1 or WP_000277778.1 or BCERE0027_RS10390.
- CTP + proton + 1,2-didodecanoyl-sn-glycerol 3-phosphate -> CDP-1,2-didodecanoylglycerol + Diphosphate in the cytosol. CDP-diacylglycerol synthetase (n-C12:0) (EC 2.7.7.41), encoded by BCERE0027_RS18015 or WP_000813592.1.
- CDP-1,2-didodecanoylglycerol + Glycerol 3-phosphate -> CMP + proton + Phosphatidylglycerophosphate (didodecanoyl, n-C12:0) in the cytosol. Phosphatidylglycerol synthase (n-C12:0) (EC 2.7.8.5), encoded by BCERE0027_RS17420 or WP_001052967.1.
- Water + Phosphatidylglycerophosphate (didodecanoyl, n-C12:0) -> Phosphatidylglycerol (didodecanoyl, n-C12:0) + hydrogenphosphate in the cytosol. phosphatidylglycerol phosphate phosphatase (n-C14:0) (EC 3.1.3.27), encoded by WP_000665103.1 or (BCERE0027_RS06235 or WP_000868582.1 or BCERE0027_RS22345).
- CDP-1,2-didodecanoylglycerol + L-serine -> CMP + proton + phosphatidylserine (didodecanoyl, n-C12:0) in the cytosol. Phosphatidylserine syntase (n-C12:0) (EC 2.7.8.8), encoded by WP_000008338.1 or BCERE0027_RS04675 or BCERE0027_RS06880 or WP_000285417.1.
- proton + phosphatidylserine (didodecanoyl, n-C12:0) -> Carbon dioxide + phosphatidylethanolamine (didodecanoyl, n-C12:0) in the cytosol. Phosphatidylserine decarboxylase (n-C12:0) (EC 4.1.1.65), encoded by BCERE0027_RS20340 or WP_001255002.1.
- 1-acyl-sn-glycerol 3-phosphate(2-) + Water -> laurate + Glycerol 3-phosphate + proton in the cytosol. Lysophospholipase L1 (2-acylglycerophosphotidate, n-C12:0) (EC 3.1.1.5), encoded by BCERE0027_RS08810 or BCERE0027_RS22355.
- Glycerol 3-phosphate + Myristoyl-ACP (n-C14:0ACP) -> 1-tetradecanoyl-sn-glycerol 3-phosphate + acyl carrier protein in the cytosol. glycerol-3-phosphate acyltransferase (C14:0) (EC 2.3.1.15), encoded by (WP_000610869.1 or WP_000258974.1) or (BCERE0027_RS16690 and BCERE0027_RS17860).
- 1-tetradecanoyl-sn-glycerol 3-phosphate + Myristoyl-ACP (n-C14:0ACP) -> acyl carrier protein + 1,2-ditetradecanoyl-sn-glycerol 3-phosphate in the cytosol. 1-tetradecanoyl-sn-glycerol 3-phosphate O-acyltransferase (n-C14:0) (EC 2.3.1.51), encoded by WP_000616577.1 or BCERE0027_RS01020 or WP_000277778.1 or BCERE0027_RS10390.
- 1-tetradecanoyl-sn-glycerol 3-phosphate + Water -> Glycerol 3-phosphate + proton + tetradecanoate (n-C14:0) in the cytosol. Lysophospholipase L1 (2-acylglycerophosphotidate, n-C14:0) (EC 3.1.1.5), encoded by BCERE0027_RS22355 or BCERE0027_RS08810.
- Glycerol 3-phosphate + cis-tetradec-7-enoyl-[acyl-carrier protein] (n-C14:1) -> 1-tetradec-7-enoyl-sn-glycerol 3-phosphate + acyl carrier protein in the cytosol. glycerol-3-phosphate acyltransferase (C14:1) (EC 2.3.1.15), encoded by (WP_000610869.1 or WP_000258974.1) or (BCERE0027_RS16690 and BCERE0027_RS17860).
- 1-tetradec-7-enoyl-sn-glycerol 3-phosphate + cis-tetradec-7-enoyl-[acyl-carrier protein] (n-C14:1) -> acyl carrier protein + 1,2-ditetradec-7-enoyl-sn-glycerol 3-phosphate in the cytosol. 1-tetradec-7-enoyl-sn-glycerol 3-phosphate O-acyltransferase (n-C14:1) (EC 2.3.1.51), encoded by BCERE0027_RS10390 or WP_000277778.1 or WP_000616577.1 or BCERE0027_RS01020.
- CTP + proton + 1,2-ditetradec-7-enoyl-sn-glycerol 3-phosphate -> CDP-1,2-ditetradec-7-enoylglycerol + Diphosphate in the cytosol. CDP-diacylglycerol synthetase (n-C14:1) (EC 2.7.7.41), encoded by WP_000813592.1 or BCERE0027_RS18015.
- CDP-1,2-ditetradec-7-enoylglycerol + Glycerol 3-phosphate -> CMP + proton + Phosphatidylglycerophosphate (ditetradec-7-enoyl, n-C14:1) in the cytosol. Phosphatidylglycerol synthase (n-C14:1) (EC 2.7.8.5), encoded by BCERE0027_RS17420 or WP_001052967.1.
- Water + Phosphatidylglycerophosphate (ditetradec-7-enoyl, n-C14:1) -> Phosphatidylglycerol (ditetradec-7-enoyl, n-C14:1) + hydrogenphosphate in the cytosol. phosphatidylglycerol phosphate phosphatase (n-C14:1) (EC 3.1.3.27), encoded by WP_000665103.1 or (BCERE0027_RS22345 or BCERE0027_RS06235 or WP_000868582.1).
- CDP-1,2-ditetradec-7-enoylglycerol + L-serine -> CMP + proton + phosphatidylserine (ditetradec-7-enoyl, n-C14:1) in the cytosol. Phosphatidylserine syntase (n-C14:1) (EC 2.7.8.8), encoded by WP_000285417.1 or BCERE0027_RS06880 or BCERE0027_RS04675 or WP_000008338.1.
- proton + phosphatidylserine (ditetradec-7-enoyl, n-C14:1) -> Carbon dioxide + phosphatidylethanolamine (ditetradec-7-enoyl, n-C14:1) in the cytosol. Phosphatidylserine decarboxylase (n-C14:1) (EC 4.1.1.65), encoded by BCERE0027_RS20340 or WP_001255002.1.
- 1-tetradec-7-enoyl-sn-glycerol 3-phosphate + Water -> Glycerol 3-phosphate + proton + tetradecenoate (n-C14:1) in the cytosol. Lysophospholipase L1 (2-acylglycerophosphotidate, n-C14:1) (EC 3.1.1.5), encoded by BCERE0027_RS08810 or BCERE0027_RS22355.
- Glycerol 3-phosphate + Palmitoyl-ACP (n-C16:0ACP) -> 1-hexadecanoyl-sn-glycerol 3-phosphate + acyl carrier protein in the cytosol. glycerol-3-phosphate acyltransferase (C16:0) (EC 2.3.1.15), encoded by (WP_000258974.1 or WP_000610869.1) or (BCERE0027_RS17860 and BCERE0027_RS16690).
- 1-hexadecanoyl-sn-glycerol 3-phosphate + Palmitoyl-CoA (n-C16:0CoA) -> Coenzyme A + 1,2-dihexadecanoyl-sn-glycerol 3-phosphate in the cytosol. palmitoyl-1-acylglycerol-3-phosphate O-acyltransferase (EC 2.3.1.51), encoded by WP_000277778.1 or BCERE0027_RS01020 or WP_000616577.1 or BCERE0027_RS10390.
- CTP + proton + 1,2-dihexadecanoyl-sn-glycerol 3-phosphate -> CDP-1,2-dihexadecanoylglycerol + Diphosphate in the cytosol. CDP-diacylglycerol synthetase (n-C16:0) (EC 2.7.7.41), encoded by BCERE0027_RS18015 or WP_000813592.1.
- CDP-1,2-dihexadecanoylglycerol + Glycerol 3-phosphate -> CMP + proton + Phosphatidylglycerophosphate (dihexadecanoyl, n-C16:0) in the cytosol. Phosphatidylglycerol synthase (n-C16:0) (EC 2.7.8.5), encoded by BCERE0027_RS17420 or WP_001052967.1.
- Water + Phosphatidylglycerophosphate (dihexadecanoyl, n-C16:0) -> Phosphatidylglycerol (dihexadecanoyl, n-C16:0) + hydrogenphosphate in the cytosol. phosphatidylglycerol phosphate phosphatase (n-C16:0) (EC 3.1.3.27), encoded by WP_000665103.1 or (WP_000868582.1 or BCERE0027_RS06235 or BCERE0027_RS22345).
- CDP-1,2-dihexadecanoylglycerol + L-serine -> CMP + proton + phosphatidylserine (dihexadecanoyl, n-C16:0) in the cytosol. Phosphatidylserine syntase (n-C16:0) (EC 2.7.8.8), encoded by WP_000008338.1 or BCERE0027_RS06880 or WP_000285417.1 or BCERE0027_RS04675.
- proton + phosphatidylserine (dihexadecanoyl, n-C16:0) -> Carbon dioxide + phosphatidylethanolamine (dihexadecanoyl, n-C16:0) in the cytosol. Phosphatidylserine decarboxylase (n-C16:0) (EC 4.1.1.65), encoded by WP_001255002.1 or BCERE0027_RS20340.
- 1-hexadecanoyl-sn-glycerol 3-phosphate + Palmitoyl-ACP (n-C16:0ACP) -> acyl carrier protein + 1,2-dihexadecanoyl-sn-glycerol 3-phosphate in the cytosol. 1-hexadecanoyl-sn-glycerol 3-phosphate O-acyltransferase (n-C16:0) (EC 2.3.1.51), encoded by WP_000277778.1 or WP_000616577.1 or BCERE0027_RS01020 or BCERE0027_RS10390.
- 1-hexadecanoyl-sn-glycerol 3-phosphate + Water -> Glycerol 3-phosphate + proton + Hexadecanoate (n-C16:0) in the cytosol. Lysophospholipase L1 (2-acylglycerophosphotidate, n-C16:0) (EC 3.1.1.5), encoded by BCERE0027_RS22355 or BCERE0027_RS08810.
- Glycerol 3-phosphate + cis-hexadec-9-enoyl-[acyl-carrier protein] (n-C16:1) -> 1-hexadec-9-enoyl-sn-glycerol 3-phosphate + acyl carrier protein in the cytosol. glycerol-3-phosphate acyltransferase (C16:1) (EC 2.3.1.15), encoded by (WP_000258974.1 or WP_000610869.1) or (BCERE0027_RS16690 and BCERE0027_RS17860).
- 1-hexadec-9-enoyl-sn-glycerol 3-phosphate + cis-hexadec-9-enoyl-[acyl-carrier protein] (n-C16:1) -> acyl carrier protein + 1,2-dihexadec-9-enoyl-sn-glycerol 3-phosphate in the cytosol. 1-hexadec-7-enoyl-sn-glycerol 3-phosphate O-acyltransferase (n-C16:1) (EC 2.3.1.51), encoded by BCERE0027_RS10390 or WP_000616577.1 or BCERE0027_RS01020 or WP_000277778.1.
- CTP + proton + 1,2-dihexadec-9-enoyl-sn-glycerol 3-phosphate -> CDP-1,2-dihexadec-9-enoylglycerol + Diphosphate in the cytosol. CDP-diacylglycerol synthetase (n-C16:1) (EC 2.7.7.41), encoded by BCERE0027_RS18015 or WP_000813592.1.
- CDP-1,2-dihexadec-9-enoylglycerol + Glycerol 3-phosphate -> CMP + proton + Phosphatidylglycerophosphate (dihexadec-9-enoyl, n-C16:1) in the cytosol. Phosphatidylglycerol synthase (n-C16:1) (EC 2.7.8.5), encoded by BCERE0027_RS17420 or WP_001052967.1.
- Water + Phosphatidylglycerophosphate (dihexadec-9-enoyl, n-C16:1) -> Phosphatidylglycerol (dihexadec-9-enoyl, n-C16:1) + hydrogenphosphate in the cytosol. phosphatidylglycerol phosphate phosphatase (n-C16:1) (EC 3.1.3.27), encoded by WP_000665103.1 or (BCERE0027_RS22345 or BCERE0027_RS06235 or WP_000868582.1).
- CDP-1,2-dihexadec-9-enoylglycerol + L-serine -> CMP + proton + phosphatidylserine (dihexadec-9-enoyl, n-C16:1) in the cytosol. Phosphatidylserine syntase (n-C16:1) (EC 2.7.8.8), encoded by WP_000285417.1 or BCERE0027_RS06880 or BCERE0027_RS04675 or WP_000008338.1.
- proton + phosphatidylserine (dihexadec-9-enoyl, n-C16:1) -> Carbon dioxide + phosphatidylethanolamine (dihexadec-9enoyl, n-C16:1) in the cytosol. Phosphatidylserine decarboxylase (n-C16:1) (EC 4.1.1.65), encoded by WP_001255002.1 or BCERE0027_RS20340.
- 1-hexadec-9-enoyl-sn-glycerol 3-phosphate + Water -> Glycerol 3-phosphate + proton + Hexadecenoate (n-C16:1) in the cytosol. Lysophospholipase L1 (2-acylglycerophosphotidate, n-C16:1) (EC 3.1.1.5), encoded by BCERE0027_RS08810 or BCERE0027_RS22355.
- Glycerol 3-phosphate + Octadecanoyl-ACP (n-C18:0ACP) -> 1-octadecanoyl-sn-glycerol 3-phosphate + acyl carrier protein in the cytosol. glycerol-3-phosphate acyltransferase (C18:0) (EC 2.3.1.15), encoded by (WP_000610869.1 or WP_000258974.1) or (BCERE0027_RS16690 and BCERE0027_RS17860).
- 1-octadecanoyl-sn-glycerol 3-phosphate + Stearoyl-CoA (n-C18:0CoA) -> Coenzyme A + 1,2-dioctadecanoyl-sn-glycerol 3-phosphate in the cytosol. stearoyl-1-acylglycerol-3-phosphate O-acyltransferase (EC 2.3.1.51), encoded by BCERE0027_RS10390 or WP_000277778.1 or WP_000616577.1 or BCERE0027_RS01020.
- CTP + proton + 1,2-dioctadecanoyl-sn-glycerol 3-phosphate -> CDP-1,2-dioctadecanoylglycerol + Diphosphate in the cytosol. CDP-diacylglycerol synthetase (n-C18:0) (EC 2.7.7.41), encoded by WP_000813592.1 or BCERE0027_RS18015.
- CDP-1,2-dioctadecanoylglycerol + Glycerol 3-phosphate -> CMP + proton + Phosphatidylglycerophosphate (dioctadecanoyl, n-C18:0) in the cytosol. Phosphatidylglycerol synthase (n-C18:0) (EC 2.7.8.5), encoded by WP_001052967.1 or BCERE0027_RS17420.
- Water + Phosphatidylglycerophosphate (dioctadecanoyl, n-C18:0) -> Phosphatidylglycerol (dioctadecanoyl, n-C18:0) + hydrogenphosphate in the cytosol. phosphatidylglycerol phosphate phosphatase (n-C18:0) (EC 3.1.3.27), encoded by WP_000665103.1 or (BCERE0027_RS22345 or BCERE0027_RS06235 or WP_000868582.1).
- CDP-1,2-dioctadecanoylglycerol + L-serine -> CMP + proton + phosphatidylserine (dioctadecanoyl, n-C18:0) in the cytosol. Phosphatidylserine syntase (n-C18:0) (EC 2.7.8.8), encoded by BCERE0027_RS04675 or BCERE0027_RS06880 or WP_000285417.1 or WP_000008338.1.
- proton + phosphatidylserine (dioctadecanoyl, n-C18:0) -> Carbon dioxide + phosphatidylethanolamine (dioctadecanoyl, n-C18:0) in the cytosol. Phosphatidylserine decarboxylase (n-C18:0) (EC 4.1.1.65), encoded by BCERE0027_RS20340 or WP_001255002.1.
- 1-octadecanoyl-sn-glycerol 3-phosphate + Octadecanoyl-ACP (n-C18:0ACP) -> acyl carrier protein + 1,2-dioctadecanoyl-sn-glycerol 3-phosphate in the cytosol. 1-octadecanoyl-sn-glycerol 3-phosphate O-acyltransferase (n-C18:0) (EC 2.3.1.51), encoded by BCERE0027_RS10390 or BCERE0027_RS01020 or WP_000616577.1 or WP_000277778.1.
- 1-octadecanoyl-sn-glycerol 3-phosphate + Water -> Glycerol 3-phosphate + proton + octadecanoate (n-C18:0) in the cytosol. Lysophospholipase L1 (2-acylglycerophosphotidate, n-C18:0) (EC 3.1.1.5), encoded by BCERE0027_RS22355 or BCERE0027_RS08810.
- Glycerol 3-phosphate + cis-octadec-11-enoyl-[acyl-carrier protein] (n-C18:1) -> 1-octadec-11-enoyl-sn-glycerol 3-phosphate + acyl carrier protein in the cytosol. glycerol-3-phosphate acyltransferase (C18:1) (EC 2.3.1.15), encoded by (WP_000610869.1 or WP_000258974.1) or (BCERE0027_RS16690 and BCERE0027_RS17860).
- 1-octadec-11-enoyl-sn-glycerol 3-phosphate + cis-octadec-11-enoyl-[acyl-carrier protein] (n-C18:1) -> acyl carrier protein + 1,2-dioctadec-11-enoyl-sn-glycerol 3-phosphate in the cytosol. 1-octadec-7-enoyl-sn-glycerol 3-phosphate O-acyltransferase (n-C18:1) (EC 2.3.1.51), encoded by WP_000616577.1 or BCERE0027_RS01020 or WP_000277778.1 or BCERE0027_RS10390.
- CTP + proton + 1,2-dioctadec-11-enoyl-sn-glycerol 3-phosphate -> CDP-1,2-dioctadec-11-enoylglycerol + Diphosphate in the cytosol. CDP-diacylglycerol synthetase (n-C18:1) (EC 2.7.7.41), encoded by WP_000813592.1 or BCERE0027_RS18015.
- CDP-1,2-dioctadec-11-enoylglycerol + Glycerol 3-phosphate -> CMP + proton + Phosphatidylglycerophosphate (dioctadec-11-enoyl, n-C18:1) in the cytosol. Phosphatidylglycerol synthase (n-C18:1) (EC 2.7.8.5), encoded by BCERE0027_RS17420 or WP_001052967.1.
- Water + Phosphatidylglycerophosphate (dioctadec-11-enoyl, n-C18:1) -> Phosphatidylglycerol (dioctadec-11-enoyl, n-C18:1) + hydrogenphosphate in the cytosol. phosphatidylglycerol phosphate phosphatase (n-C18:1) (EC 3.1.3.27), encoded by WP_000665103.1 or (BCERE0027_RS22345 or WP_000868582.1 or BCERE0027_RS06235).
- CDP-1,2-dioctadec-11-enoylglycerol + L-serine -> CMP + proton + phosphatidylserine (dioctadec-11-enoyl, n-C18:1) in the cytosol. Phosphatidylserine syntase (n-C18:1) (EC 2.7.8.8), encoded by BCERE0027_RS04675 or BCERE0027_RS06880 or WP_000285417.1 or WP_000008338.1.
- proton + phosphatidylserine (dioctadec-11-enoyl, n-C18:1) -> Carbon dioxide + phosphatidylethanolamine (dioctadec-11-enoyl, n-C18:1) in the cytosol. Phosphatidylserine decarboxylase (n-C18:1) (EC 4.1.1.65), encoded by BCERE0027_RS20340 or WP_001255002.1.
- 1-octadec-11-enoyl-sn-glycerol 3-phosphate + Water -> Glycerol 3-phosphate + proton + octadecenoate (n-C18:1) in the cytosol. Lysophospholipase L1 (2-acylglycerophosphotidate, n-C18:1) (EC 3.1.1.5), encoded by BCERE0027_RS22355 or BCERE0027_RS08810.
- fa4coa,Anteiso-C15:0 CoA Anteisopentadecanoyl-CoA + Glycerol 3-phosphate + proton -> 1-anteisopentadecanoyl-sn-glycerol 3-phosphate (12-methyl-tetradecanoyl, anteiso-C15) + Coenzyme A in the cytosol. anteisopentadecanoyl-glycerol-3-phosphate O-acyltransferase (EC 2.3.1.15), encoded by (WP_000610869.1 or WP_000258974.1) or (BCERE0027_RS16690 and BCERE0027_RS17860).
- 1-anteisopentadecanoyl-sn-glycerol 3-phosphate (12-methyl-tetradecanoyl, anteiso-C15) + fa4coa,Anteiso-C15:0 CoA Anteisopentadecanoyl-CoA -> Coenzyme A + proton + 1,2-dianteisopentadecanoyl-sn-glycerol 3-phosphate (12-methyl-tetradecanoyl, anteiso-C15) in the cytosol. anteisopentadecanoyl-1-acylglycerol-3-phosphate O-acyltransferase (EC 2.3.1.51), encoded by BCERE0027_RS10390 or WP_000277778.1 or WP_000616577.1 or BCERE0027_RS01020.
- CTP + proton + 1,2-dianteisopentadecanoyl-sn-glycerol 3-phosphate (12-methyl-tetradecanoyl, anteiso-C15) -> CDP-1,2-dianteisopentadecanoylglycerol (12-methyl-tetradecanoyl, anteiso-C15) + Diphosphate in the cytosol. anteisopentadecanoyl-phosphatidate cytidylyltransferase (EC 2.7.7.41), encoded by WP_000813592.1 or BCERE0027_RS18015.
- CDP-1,2-dianteisopentadecanoylglycerol (12-methyl-tetradecanoyl, anteiso-C15) + Glycerol 3-phosphate -> CMP + proton + Phosphatidylglycerophosphate (12-methyl-tetradecanoyl, anteiso-C15) in the cytosol. anteisopentadecanoyl-CDPdiacylglycerolsn-glycerol-3-phosphate 3-phosphatidyltransferase (EC 2.7.8.5), encoded by WP_001052967.1 or BCERE0027_RS17420.
- Water + Phosphatidylglycerophosphate (12-methyl-tetradecanoyl, anteiso-C15) -> Phosphatidylglycerol (12-methyl-tetradecanoyl, anteiso-C15) + hydrogenphosphate in the cytosol. anteisopentadecanoyl-Phosphatidylglycerophosphate phosphohydrolase (EC 3.1.3.27), encoded by WP_000665103.1 or (BCERE0027_RS22345 or BCERE0027_RS06235 or WP_000868582.1).
- CDP-1,2-dianteisopentadecanoylglycerol (12-methyl-tetradecanoyl, anteiso-C15) + L-serine -> CMP + proton + Phosphatidylserine (12-methyl-tetradecanoyl, anteiso-C15) in the cytosol. anteisopentadecanoyl-CDPdiacylglycerol-serine O-phosphatidyltransferase (EC 2.7.8.8), encoded by BCERE0027_RS04675 or WP_000285417.1 or BCERE0027_RS06880 or WP_000008338.1.
- proton + Phosphatidylserine (12-methyl-tetradecanoyl, anteiso-C15) -> Carbon dioxide + Phosphatidylethanolamine (12-methyl-tetradecanoyl, anteiso-C15) in the cytosol. anteisopentadecanoyl-phosphatidylserine decarboxylase (EC 4.1.1.65), encoded by BCERE0027_RS20340 or WP_001255002.1.
- fa12coa,Anteiso-C17:0 CoA Anteisoheptadecanoyl-CoA + Glycerol 3-phosphate -> 1-anteisoheptadecanoyl-sn-glycerol 3-phosphate (14-methyl-hexadecanoyl, anteiso-C17) + Coenzyme A in the cytosol. anteisoheptadecanoyl-glycerol-3-phosphate O-acyltransferase (EC 2.3.1.15), encoded by (WP_000610869.1 or WP_000258974.1) or (BCERE0027_RS17860 and BCERE0027_RS16690).
- 1-anteisoheptadecanoyl-sn-glycerol 3-phosphate (14-methyl-hexadecanoyl, anteiso-C17) + fa12coa,Anteiso-C17:0 CoA Anteisoheptadecanoyl-CoA -> Coenzyme A + 1,2-dianteisoheptadecanoyl-sn-glycerol 3-phosphate (14-methyl-hexadecanoyl, anteiso-C17) in the cytosol. anteisoheptadecanoyl-1-acylglycerol-3-phosphate O-acyltransferase (EC 2.3.1.51), encoded by BCERE0027_RS10390 or WP_000277778.1 or WP_000616577.1 or BCERE0027_RS01020.
- CTP + proton + 1,2-dianteisoheptadecanoyl-sn-glycerol 3-phosphate (14-methyl-hexadecanoyl, anteiso-C17) -> CDP-1,2-dianteisoheptadecanoylglycerol (14-methyl-hexadecanoyl, anteiso-C17) + Diphosphate in the cytosol. anteisoheptadecanoyl-phosphatidate cytidylyltransferase (EC 2.7.7.41), encoded by WP_000813592.1 or BCERE0027_RS18015.
- CDP-1,2-dianteisoheptadecanoylglycerol (14-methyl-hexadecanoyl, anteiso-C17) + Glycerol 3-phosphate -> CMP + proton + Phosphatidylglycerophosphate (14-methyl-hexadecanoyl, anteiso-C17) in the cytosol. anteisoheptadecanoyl-CDPdiacylglycerolsn-glycerol-3-phosphate 3-phosphatidyltransferase (EC 2.7.8.5), encoded by BCERE0027_RS17420 or WP_001052967.1.
- Water + Phosphatidylglycerophosphate (14-methyl-hexadecanoyl, anteiso-C17) -> Phosphatidylglycerol (14-methyl-hexadecanoyl, anteiso-C17) + hydrogenphosphate in the cytosol. anteisoheptadecanoyl-Phosphatidylglycerophosphate phosphohydrolase (EC 3.1.3.27), encoded by WP_000665103.1 or (BCERE0027_RS06235 or WP_000868582.1 or BCERE0027_RS22345).
- CDP-1,2-dianteisoheptadecanoylglycerol (14-methyl-hexadecanoyl, anteiso-C17) + L-serine -> CMP + proton + Phosphatidylserine (14-methyl-hexadecanoyl, anteiso-C17) in the cytosol. anteisoheptadecanoyl-CDPdiacylglycerol-serine O-phosphatidyltransferase (EC 2.7.8.8), encoded by BCERE0027_RS04675 or WP_000285417.1 or BCERE0027_RS06880 or WP_000008338.1.
- proton + Phosphatidylserine (14-methyl-hexadecanoyl, anteiso-C17) -> Carbon dioxide + Phosphatidylethanolamine (14-methyl-hexadecanoyl, anteiso-C17) in the cytosol. anteisoheptadecanoyl-phosphatidylserine decarboxylase (EC 4.1.1.65), encoded by BCERE0027_RS20340 or WP_001255002.1.
- Glycerol 3-phosphate + proton + fa1coa,Iso-C14:0 CoA Isotetradecanoyl-CoA -> 1-isotetradecanoyl-sn-glycerol 3-phosphate (12-methyl-tridecanoyl, iso-C14) + Coenzyme A in the cytosol. isotetradecanoyl-glycerol-3-phosphate O-acyltransferase (EC 2.3.1.15), encoded by (WP_000610869.1 or WP_000258974.1) or (BCERE0027_RS17860 and BCERE0027_RS16690).
- 1-isotetradecanoyl-sn-glycerol 3-phosphate (12-methyl-tridecanoyl, iso-C14) + fa1coa,Iso-C14:0 CoA Isotetradecanoyl-CoA -> Coenzyme A + proton + 1,2-diisotetradecanoyl-sn-glycerol 3-phosphate (12-methyl-tridecanoyl, iso-C14) in the cytosol. isotetradecanoyl-1-acylglycerol-3-phosphate O-acyltransferase (EC 2.3.1.51), encoded by BCERE0027_RS10390 or WP_000277778.1 or WP_000616577.1 or BCERE0027_RS01020.
- CTP + proton + 1,2-diisotetradecanoyl-sn-glycerol 3-phosphate (12-methyl-tridecanoyl, iso-C14) -> CDP-1,2-diisotetradecanoylglycerol (12-methyl-tridecanoyl, iso-C14) + Diphosphate in the cytosol. isotetradecanoyl-phosphatidate cytidylyltransferase (EC 2.7.7.41), encoded by BCERE0027_RS18015 or WP_000813592.1.
- CDP-1,2-diisotetradecanoylglycerol (12-methyl-tridecanoyl, iso-C14) + Glycerol 3-phosphate -> CMP + proton + Phosphatidylglycerophosphate (12-methyltridecanoyl, iso-C14) in the cytosol. isotetradecanoyl-CDPdiacylglycerolsn-glycerol-3-phosphate 3-phosphatidyltransferase (EC 2.7.8.5), encoded by BCERE0027_RS17420 or WP_001052967.1.